MEint2729Balanced (celawson87/reverseEcology): Glycerol and Glycerol-3-phosphate Uptake and Utilization
Organism: an organism or community that the file does not name
3 reactions and 2 genes.

- H2O + Glycerophosphoethanolamine -> Glycerol-3-phosphate + Aminoethanol in the cytoplasm. sn-Glycero-3-phosphoethanolamine glycerophosphohydrolase (EC 3.1.4.2, 3.1.4.46), encoded by kb|g.236111.CDS.339 or kb|g.236111.CDS.300.
- H2O + Glycerophosphoglycerol -> Glycerol-3-phosphate + Glycerol in the cytoplasm. Glycerophosphodiester phosphodiesterase (Glycerophosphoglycerol) (EC 3.1.4.46), encoded by kb|g.236111.CDS.339 or kb|g.236111.CDS.300.
- H2O + Glycerophosphocholine -> Glycerol-3-phosphate + Choline in the cytoplasm. sn-Glycero-3-phosphocholine glycerophosphohydrolase (EC 3.1.4.2, 3.1.4.46), encoded by kb|g.236111.CDS.339 or kb|g.236111.CDS.300.

Genes: kb|g.236111.CDS.339, kb|g.236111.CDS.300